A KEGG organism pathway
Organism: Rhynchophorus ferrugineus (red palm weevil) (Eukaryotes > Animals > Insects > Coleoptera)
Derived from the reference map by orthology, which does not show that the pathway is active here.

Reaction sequence 1 (genes listed for only part of it):
(1) Glycerone phosphate <=> D-Glyceraldehyde 3-phosphate. D-Glyceraldehyde 3-phosphate <=> Glycerone phosphate (R01015, EC 5.3.1.1). Catalysed by triosephosphate isomerase (TIM): Tpi (143205131).
(2) D-Glyceraldehyde 3-phosphate <=> 3-Phospho-D-glyceroyl phosphate. D-Glyceraldehyde 3-phosphate + Orthophosphate + NAD+ <=> 3-Phospho-D-glyceroyl phosphate + NADH + H+ (R01061, EC 1.2.1.12). Catalysed by glyceraldehyde 3-phosphate dehydrogenase (phosphorylating): 143192505, 143192532, 143196936, 143206911.
(3) 3-Phospho-D-glyceroyl phosphate <=> 3-Phospho-D-glycerate. ATP + 3-Phospho-D-glycerate <=> ADP + 3-Phospho-D-glyceroyl phosphate (R01512, EC 2.7.2.3). Catalysed by phosphoglycerate kinase: Pgk (143193845).
(4) 3-Phospho-D-glycerate <=> 2-Phospho-D-glycerate. 2-Phospho-D-glycerate <=> 3-Phospho-D-glycerate (R01518, EC 5.4.2.11). Catalysed by 2,3-bisphosphoglycerate-dependent phosphoglycerate mutase: 143190717, 143197403.
(5) 2-Phospho-D-glycerate <=> Phosphoenolpyruvate. Reaction R00658. No gene is listed for this step.
(6) Phosphoenolpyruvate => Pyruvate. ATP + Pyruvate <=> ADP + Phosphoenolpyruvate (R00200, EC 2.7.1.40). Catalysed by pyruvate kinase: 143195080.

Reaction sequence 2 (genes listed for only part of it):
(1) D-Fructose 6-phosphate + D-Glyceraldehyde 3-phosphate <=> D-Erythrose 4-phosphate + D-Xylulose 5-phosphate (R01067, EC 2.2.1.1). Catalysed by transketolase: 143204736.
(2) D-Erythrose 4-phosphate + D-Fructose 6-phosphate <=> Sedoheptulose 7-phosphate + D-Glyceraldehyde 3-phosphate. Sedoheptulose 7-phosphate + D-Glyceraldehyde 3-phosphate <=> D-Erythrose 4-phosphate + D-Fructose 6-phosphate (R08575, EC 2.2.1.2). Catalysed by transaldolase: Taldo (143206717).
(3) Sedoheptulose 7-phosphate + D-Glyceraldehyde 3-phosphate <=> D-Ribose 5-phosphate + D-Xylulose 5-phosphate (R01641, EC 2.2.1.1). Catalysed by transketolase: 143204736.
(4) D-Xylulose 5-phosphate <=> D-Ribulose 5-phosphate. Reaction R01529. No gene is listed for this step.
(5) D-Ribulose 5-phosphate <=> D-Ribose 5-phosphate. D-Ribose 5-phosphate <=> D-Ribulose 5-phosphate (R01056, EC 5.3.1.6). Catalysed by ribose 5-phosphate isomerase A: Rpi (143190609).

Reaction sequence 3:
(1) 3-Phospho-D-glycerate <=> 3-Phosphonooxypyruvate. 3-Phospho-D-glycerate + NAD+ <=> 3-Phosphonooxypyruvate + NADH + H+ (R01513, EC 1.1.1.95). Catalysed by D-3-phosphoglycerate dehydrogenase / 2-oxoglutarate reductase: 143192472.
(2) 3-Phosphonooxypyruvate <=> O-Phospho-L-serine. O-Phospho-L-serine + 2-Oxoglutarate <=> 3-Phosphonooxypyruvate + L-Glutamate (R04173, EC 2.6.1.52). Catalysed by phosphoserine aminotransferase: 143195524.
(3) O-Phospho-L-serine => L-Serine. O-Phospho-L-serine + H2O <=> L-Serine + Orthophosphate (R00582, EC 3.1.3.3). Catalysed by phosphoserine phosphatase: aay (143194461).

Reaction sequence 4 (genes listed for only part of it):
(1) Oxaloacetate + Acetyl-CoA => Citrate. Citrate + CoA <=> Acetyl-CoA + H2O + Oxaloacetate (R00351, EC 2.3.3.1). Catalysed by citrate synthase: kdn (143202528).
(2) Citrate => Isocitrate. Reaction R01325 then R01900 or R01324. No gene is listed for this step.
(3) Isocitrate => 2-Oxoglutarate. Isocitrate + NADP+ <=> Oxalosuccinate + NADPH + H+ (R01899, EC 1.1.1.42). Catalysed by isocitrate dehydrogenase: Idh (143190984), 143202435. Then: Oxalosuccinate <=> 2-Oxoglutarate + CO2 (R00268, EC 1.1.1.42). Catalysed by isocitrate dehydrogenase: Idh, 143202435. Alternatively: Isocitrate + NADP+ <=> 2-Oxoglutarate + CO2 + NADPH + H+ (R00267, EC 1.1.1.42). Catalysed by isocitrate dehydrogenase: Idh, 143202435. Alternatively: Isocitrate + NAD+ <=> 2-Oxoglutarate + CO2 + NADH + H+ (R00709, EC 1.1.1.41). Catalysed by isocitrate dehydrogenase (NAD+): Idh3b (143190433), 143192985, Idh3a (143195120), Idh3g (143197801).

Reaction sequence 5:
(1) L-Glutamate => L-Glutamyl 5-phosphate. ATP + L-Glutamate <=> ADP + L-Glutamyl 5-phosphate (R00239, EC 2.7.2.11). Catalysed by delta-1-pyrroline-5-carboxylate synthetase: P5CS (143196657), 143196658.
(2) L-Glutamyl 5-phosphate => L-Glutamate 5-semialdehyde. L-Glutamate 5-semialdehyde + Orthophosphate + NADP+ <=> L-Glutamyl 5-phosphate + NADPH + H+ (R03313, EC 1.2.1.41). Catalysed by delta-1-pyrroline-5-carboxylate synthetase: P5CS, 143196658.
(3) L-Glutamate 5-semialdehyde => (S)-1-Pyrroline-5-carboxylate. L-Glutamate 5-semialdehyde <=> (S)-1-Pyrroline-5-carboxylate + H2O (R03314). Non-enzymatic.
(4) (S)-1-Pyrroline-5-carboxylate => L-Proline. L-Proline + NADP+ <=> (S)-1-Pyrroline-5-carboxylate + NADPH + H+ (R01251, EC 1.5.1.2). Catalysed by pyrroline-5-carboxylate reductase: P5cr (143190169).

Reaction sequence 6 (genes listed for only part of it):
(1) Ammonia => Carbamoyl phosphate. Reaction R00149. No gene is listed for this step.
(2) Carbamoyl phosphate + L-Ornithine => L-Citrulline. Reaction R01398. No gene is listed for this step.
(3) L-Citrulline + L-Aspartate => N-(L-Arginino)succinate. ATP + L-Citrulline + L-Aspartate <=> AMP + Diphosphate + N-(L-Arginino)succinate (R01954, EC 6.3.4.5). Catalysed by argininosuccinate synthase: Ass (143206723).
(4) N-(L-Arginino)succinate => L-Arginine + Fumarate. N-(L-Arginino)succinate <=> Fumarate + L-Arginine (R01086, EC 4.3.2.1). Catalysed by argininosuccinate lyase: Argl (143199571).
(5) L-Arginine => L-Ornithine + Urea. L-Arginine + H2O <=> L-Ornithine + Urea (R00551, EC 3.5.3.1). Catalysed by arginase: arg (143202008).

Further reactions:
- 3-Methyl-2-oxobutanoic acid <=> L-Valine. L-Valine + 2-Oxoglutarate <=> 3-Methyl-2-oxobutanoic acid + L-Glutamate (R01214, EC 2.6.1.42). Catalysed by branched-chain amino acid aminotransferase: Bcat (143194760).
- (S)-3-Methyl-2-oxopentanoic acid <=> L-Isoleucine. L-Isoleucine + 2-Oxoglutarate <=> (S)-3-Methyl-2-oxopentanoic acid + L-Glutamate (R02199, EC 2.6.1.42). Catalysed by branched-chain amino acid aminotransferase: Bcat.
- L-Threonine => 2-Oxobutanoate. L-Threonine <=> 2-Oxobutanoate + Ammonia (R00996, EC 4.3.1.19). Catalysed by threonine dehydratase: Srr (143201667).
- L-Methionine => S-Adenosyl-L-methionine. Orthophosphate + Diphosphate + S-Adenosyl-L-methionine <=> ATP + L-Methionine + H2O (R00177, EC 2.5.1.6). Catalysed by S-adenosylmethionine synthetase: Sam-S (143195472).
- L-Cystathionine => L-Cysteine. L-Cystathionine + H2O <=> L-Cysteine + Ammonia + 2-Oxobutanoate (R01001, EC 4.4.1.1). Catalysed by cystathionine gamma-lyase: Cth (143200326).
- N-Acetylornithine => L-Ornithine. N-Acetylornithine + H2O <=> Acetate + L-Ornithine (R00669, EC 3.5.1.14). Catalysed by aminoacylase: 143199533.
- D-Fructose 6-phosphate <=> D-Fructose 1,6-bisphosphate. ATP + D-Fructose 6-phosphate <=> ADP + D-Fructose 1,6-bisphosphate (R00756, EC 2.7.1.11). Catalysed by 6-phosphofructokinase 1: Pfk (143197926).
- D-Fructose 1,6-bisphosphate <=> D-Glyceraldehyde 3-phosphate. D-Fructose 1,6-bisphosphate <=> Glycerone phosphate + D-Glyceraldehyde 3-phosphate (R01068, EC 4.1.2.13). Catalysed by fructose-bisphosphate aldolase, class I: Ald1 (143193275).
- Phenylpyruvate => L-Phenylalanine. L-Phenylalanine + 2-Oxoglutarate <=> Phenylpyruvate + L-Glutamate (R00694, EC 2.6.1.1). Catalysed by aspartate aminotransferase, cytoplasmic: Got1 (143193073), 143193875; aspartate aminotransferase, mitochondrial: Got2 (143192457), 143192879.
- 3-(4-Hydroxyphenyl)pyruvate => L-Tyrosine. L-Tyrosine + 2-Oxoglutarate <=> 3-(4-Hydroxyphenyl)pyruvate + L-Glutamate (R00734, EC 2.6.1.1). Catalysed by aspartate aminotransferase, cytoplasmic: Got1, 143193875; aspartate aminotransferase, mitochondrial: Got2, 143192879.
- D-Ribose 5-phosphate => 5-Phospho-alpha-D-ribose 1-diphosphate. ATP + D-Ribose 5-phosphate <=> AMP + 5-Phospho-alpha-D-ribose 1-diphosphate (R01049, EC 2.7.6.1). Catalysed by ribose-phosphate pyrophosphokinase: Prps (143204009).
- Pyruvate => Oxaloacetate. ATP + Pyruvate + HCO3- <=> ADP + Orthophosphate + Oxaloacetate (R00344, EC 6.4.1.1). Catalysed by pyruvate carboxylase: PCB (143204573).
- L-Aspartate <=> Oxaloacetate. L-Aspartate + 2-Oxoglutarate <=> Oxaloacetate + L-Glutamate (R00355, EC 2.6.1.1). Catalysed by aspartate aminotransferase, cytoplasmic: Got1, 143193875; aspartate aminotransferase, mitochondrial: Got2, 143192879.
- L-Aspartate => L-Asparagine. ATP + L-Aspartate + L-Glutamine + H2O <=> AMP + Diphosphate + L-Asparagine + L-Glutamate (R00578, EC 6.3.5.4). Catalysed by asparagine synthase (glutamine-hydrolysing): AsnS (143202494).
- L-Glutamate => L-Glutamine. ATP + L-Glutamate + Ammonia <=> ADP + Orthophosphate + L-Glutamine (R00253, EC 6.3.1.2). Catalysed by glutamine synthetase: 143196685, Gs2 (143198960).
- Glycine <=> L-Serine. 5,10-Methylenetetrahydrofolate + Glycine + H2O <=> Tetrahydrofolate + L-Serine (R00945, EC 2.1.2.1). Catalysed by glycine hydroxymethyltransferase: Shmt (143206790).
- L-Serine => Pyruvate. L-Serine <=> Pyruvate + Ammonia (R00220, EC 4.3.1.19). Catalysed by threonine dehydratase: Srr.
- (S)-1-Pyrroline-5-carboxylate => L-Proline. L-Proline + NAD+ <=> (S)-1-Pyrroline-5-carboxylate + NADH + H+ (R01248, EC 1.5.1.2). Catalysed by pyrroline-5-carboxylate reductase: P5cr.
- L-Phenylalanine => L-Tyrosine. Tetrahydrobiopterin + L-Phenylalanine + Oxygen <=> Dihydrobiopterin + L-Tyrosine + H2O (R01795, EC 1.14.16.1). Catalysed by phenylalanine-4-hydroxylase: Hn (143196032).
- L-Leucine <=> 4-Methyl-2-oxopentanoate. L-Leucine + 2-Oxoglutarate <=> 4-Methyl-2-oxopentanoate + L-Glutamate (R01090, EC 2.6.1.42). Catalysed by branched-chain amino acid aminotransferase: Bcat.

Other genes on the map:
- 143202963: glutamate synthase (NADH) [K00264; EC 1.4.1.14]

Name of this pathway: Biosynthesis of amino acids - Rhynchophorus ferrugineus (red palm weevil)
KEGG pathway rfg01230
Class: Pathway map

This map presents a modular architecture of the biosynthesis pathways of twenty amino acids, which may be viewed as consisting of the core part and its extensions. The core part is the KEGG module for conversion of three-carbon compounds from glyceraldehyde-3P to pyruvate, together with the pathways around serine and glycine. This KEGG module is the most conserved one in the KEGG MODULE database and is found in almost all the completely sequenced genomes. The extensions are the pathways containing the reaction modules RM001, RM033, RM032, and RM002 for biosynthesis of branched-chain amino acids (left) and basic amino acids (bottom), and the pathways for biosynthesis of histidine and aromatic amino acids (top right). It is interesting to note that the so-called essential amino acids that cannot be synthesized in human and other organisms generally appear in these extensions. Furthermore, the bottom extension of basic amino acids appears to be most divergent containing multiple pathways for lysine biosynthesis and multiple gene sets for arginine biosynthesis.

Modules complete in this genome:
- Serine biosynthesis, glycerate-3P => serine (M00020)
- Citrate cycle, first carbon oxidation, oxaloacetate => 2-oxoglutarate (M00010)
- Glycolysis, core module involving three-carbon compounds (M00002)
- PRPP biosynthesis, ribose-5P => PRPP (M00005)
- Pentose phosphate pathway, non-oxidative phase, fructose-6P => ribose-5P (M00007)
- Proline biosynthesis, glutamate => proline (M00015)
